One subsystem of Path2Models BMID000000140266, a genome-scale metabolic model of Caldicellulosiruptor saccharolyticus (strain ATCC 43494 / DSM 8903): 19 reactions and 17 genes.
The model assigns no subsystems; reactions are grouped by the KEGG pathway of their KEGG reaction, so a group may be only a fragment of its pathway. Arrows are two-way because the pipeline did not curate directions.

1. L-aspartate:oxygen oxidoreductase, EC 1.4.3.16
   H(+) + hydrogen peroxide + Iminoaspartate <-> dioxygen + L-aspartate(1-)  (intracellular)
   Genes: Csac_1778 or MetaCyc_GJ17_1817_MONOMER
   KEGG R00481

2. L-aspartate:NADP+ oxidoreductase (deaminating), EC 1.4.1.21
   H(+) + H(+) + Iminoaspartate + NADPH <-> L-aspartate(1-) + NADP(+)  (intracellular)
   Genes: Csac_1778
   KEGG R07407

3. L-aspartate:NAD+ oxidoreductase (deaminating), EC 1.4.1.21
   H(+) + H(+) + NADH(2-) + Iminoaspartate <-> L-aspartate(1-) + NAD(+)  (intracellular)
   Genes: Csac_1778
   KEGG R07410

4. Deamido-NAD+:L-glutamine amido-ligase (AMP-forming), EC 6.3.1.5, 6.3.5.1
   H2O + ATP + deamido-NAD(2-) + L-glutamine zwitterion <-> H(+) + diphosphate(3-) + AMP + NAD(+) + L-glutamate  (intracellular)
   Genes: Csac_0122 or MetaCyc_GJ17_123_MONOMER
   KEGG R00257

5. ATP:nicotinamide-nucleotide adenylyltransferase, EC 2.7.7.1, 2.7.7.18
   H(+) + ATP + beta-nicotinamide D-ribonucleotide <-> diphosphate(3-) + NAD(+)  (intracellular)
   Genes: Csac_1815
   KEGG R00137

6. ATP:NAD+ 2'-phosphotransferase, EC 2.7.1.23
   H(+) + NADP(+) + ADP <-> ATP + NAD(+)  (intracellular)
   Genes: Csac_1896 or MetaCyc_GJ17_1937_MONOMER
   KEGG R00104

7. deamido-NAD+:ammonia ligase (AMP-forming), EC 6.3.1.5, 6.3.5.1
   H(+) + diphosphate(3-) + AMP + NAD(+) <-> NH4(+) + ATP + deamido-NAD(2-)  (intracellular)
   Genes: Csac_0122 or MetaCyc_GJ17_123_MONOMER
   KEGG R00189

8. ATP:nicotinamide-nucleotide adenylyltransferase, EC 2.7.7.1, 2.7.7.18
   H(+) + nicotinate beta-D-ribonucleotide + ATP <-> diphosphate(3-) + deamido-NAD(2-)  (intracellular)
   Genes: Csac_1815 or MetaCyc_GJ17_1854_MONOMER
   KEGG R03005

9. Nicotinate-nucleotide:pyrophosphate phosphoribosyltransferase (carboxylating), EC 2.4.2.19
   2 H(+) + 5-phosphoribosyl diphosphate + quinolinate(2-) <-> diphosphate(3-) + CO(2) + nicotinate beta-D-ribonucleotide  (intracellular)
   Genes: Csac_1779 or MetaCyc_GJ17_1818_MONOMER
   KEGG R03348

10. Nicotinate D-ribonucleotide:diphosphate phosphoribosyltransferase, EC 2.4.2.11
   H(+) + nicotinate + 5-phosphoribosyl diphosphate <-> diphosphate(3-) + nicotinate beta-D-ribonucleotide  (intracellular)
   Genes: Csac_2681 or MetaCyc_GJ17_2741_MONOMER
   KEGG R01724

11. Nicotinamide-D-ribonucleotide amidohydrolase, EC 3.5.1.42
   H2O + beta-nicotinamide D-ribonucleotide <-> NH4(+) + nicotinate beta-D-ribonucleotide  (intracellular)
   Genes: MetaCyc_GJ17_2181_MONOMER
   KEGG R02322

12. Nicotinamide amidohydrolase, EC 3.5.1.19
   H2O + nicotinamide <-> NH4(+) + nicotinate  (intracellular)
   Genes: MetaCyc_GJ17_936_MONOMER
   KEGG R01268

13. Nicotinate D-ribonucleoside:orthophosphate ribosyltransferase, EC 2.4.2.1
   H(+) + nicotinate + alpha-D-ribose 1-phosphate(2-) <-> beta-D-ribosylnicotinate + phosphate  (intracellular)
   Genes: Csac_2315
   KEGG R02295

14. NADPH:NAD+ oxidoreductase, EC 1.6.1.1, 1.6.1.2
   NADPH + NAD(+) <-> NADH(2-) + NADP(+)  (intracellular)
   Genes: Csac_1896
   KEGG R00112

15. NAD nucleosidase, mitochondrial, EC 3.2.2.5, 3.2.2.6, 3.5.1.-
   H2O + NAD(+) <-> H(+) + nicotinamide + ADP-D-ribose  (intracellular)
   KEGG R00102

16. N-Ribosylnicotinamide:orthophosphate ribosyltransferase, EC 2.4.2.1
   H(+) + nicotinamide + alpha-D-ribose 1-phosphate(2-) <-> beta-nicotinamide D-riboside + phosphate  (intracellular)
   Genes: Csac_2315
   KEGG R02294

17. Nicotinamide D-ribonucleotide phosphoribohydrolase, EC 3.2.2.14
   H2O + beta-nicotinamide D-ribonucleotide <-> H(+) + nicotinamide + D-ribose 5-phosphate  (intracellular)
   KEGG R01270

18. NAD+ phosphohydrolase, EC 3.6.1.22, 3.6.1.9, 6.5.1.2
   H2O + NAD(+) <-> 2 H(+) + AMP + beta-nicotinamide D-ribonucleotide  (intracellular)
   KEGG R00103

19. glycerone phosphate:iminosuccinate alkyltransferase (cyclizing), EC 2.5.1.72
   Iminoaspartate + glycerone phosphate <-> 2 H2O + quinolinate(2-) + phosphate  (intracellular)
   Genes: Csac_1777 or MetaCyc_GJ17_1816_MONOMER
   KEGG R04292

Genes: Csac_1778, MetaCyc_GJ17_1817_MONOMER, Csac_1777, MetaCyc_GJ17_1816_MONOMER, Csac_1779, MetaCyc_GJ17_1818_MONOMER, Csac_2315, Csac_1815, MetaCyc_GJ17_1854_MONOMER, Csac_0122, MetaCyc_GJ17_123_MONOMER, Csac_2681, MetaCyc_GJ17_2741_MONOMER, Csac_1896, MetaCyc_GJ17_1937_MONOMER, MetaCyc_GJ17_936_MONOMER, MetaCyc_GJ17_2181_MONOMER

Subsystem: Nicotinate and nicotinamide metabolism